AGORA2 Bacillus toyonensis HuB4 10: Biotin metabolism
Organism: Bacillus toyonensis HuB4 10
15 reactions and 9 genes.

- L-alanine + H+ + Pimeloyl-CoA ⇌ 8-Amino-7-oxononanoate + CO2 + CoA in the cytosol. 8-amino-7-oxononanoate synthase (EC 2.3.1.47), no gene assigned.
- 8-Amino-7-oxononanoate + S-Adenosyl-L-methionine ⇌ S-Adenosyl-4-methylthio-2-oxobutanoate + 7,8-Diaminononanoate in the cytosol. adenosylmethionine-8-amino-7-oxononanoate transaminase (EC 2.6.1.62), encoded by 1053210.3.2474.peg or 1053210.3.3355.peg or 1053210.3.858.peg.
- ATP + CO2 + 7,8-Diaminononanoate → ADP + Dethiobiotin + 3 H+ + phosphate in the cytosol. dethiobiotin synthase (EC 6.3.3.3), encoded by 1053210.3.3354.peg.
- S-Adenosyl-L-methionine + Dethiobiotin + Sulfur → Biotin + 5-Deoxyadenosine + H+ + L-methionine in the cytosol. Biotin synthase (EC 2.8.1.6), encoded by 1053210.3.3350.peg.
- Holocarboxylase (biotin covalent bound to Lys residue of apoC) + ATP + Bicarbonate → ADP + Carboxybiotin-carboxyl-carrier protein + H+ + phosphate in the cytosol. biotin-carboxyl-carrier-protein:carbon-dioxide ligase (ADP-forming), encoded by Bacillus_toyonensis_HuB4_10__.RAST.CDS.3464 and Bacillus_toyonensis_HuB4_10__.RAST.CDS.3465 and unknown gene and Bacillus_toyonensis_HuB4_10__.RAST.CDS.798.
- S-Adenosyl-L-methionine + Malonyl-CoA → S-Adenosyl-L-homocysteine + Malonyl-CoA methyl ester in the cytosol. Malonyl-CoA methyltransferase BioC (EC 2.1.1.197), no gene assigned.
- H+ + Malonyl-[acyl-carrier protein] + Malonyl-CoA methyl ester → 3-ketoglutaryl-ACP methyl ester + CO2 + CoA in the cytosol. Malonyl-CoA condensation catalyzed by FabH, no gene assigned.
- 3-ketoglutaryl-ACP methyl ester + H+ + NADPH → 3-hydroxyglutaryl-ACP methyl ester + NADP+ in the cytosol. 3-ketoacyl-ACP-reductase (FabG), no gene assigned.
- 3-hydroxyglutaryl-ACP methyl ester → Enoylglutaryl-ACP methyl ester + H2O in the cytosol. 3-hydroxyacyl-ACP-dehydratase (FabZ), no gene assigned.
- Enoylglutaryl-ACP methyl ester + H+ + NADPH → Glutaryl-ACP methyl ester + NADP+ in the cytosol. Enoyl-ACP-reductase (FabI), no gene assigned.
- Glutaryl-ACP methyl ester + H+ + Malonyl-[acyl-carrier protein] → 3-ketopimeloyl-ACP methyl ester + acyl carrier protein + CO2 in the cytosol. Glutaryl-ACP condensation catalyzed by FabB or FabF, no gene assigned.
- 3-ketopimeloyl-ACP methyl ester + H+ + NADPH → 3-hydroxypimeloyl-ACP methyl ester + NADP+ in the cytosol. 3-ketoacyl-ACP-reductase (FabG), no gene assigned.
- 3-hydroxypimeloyl-ACP methyl ester → Enoylpimeloyl-ACP methyl ester + H2O in the cytosol. 3-hydroxyacyl-ACP-dehydratase (FabZ), no gene assigned.
- Enoylpimeloyl-ACP methyl ester + H+ + NADPH → NADP+ + Pimeloyl-ACP methyl ester in the cytosol. Enoyl-ACP-reductase (FabI), no gene assigned.
- H2O + Pimeloyl-ACP methyl ester → H+ + methanol + Pimeloyl-ACP in the cytosol. Cleavage of ester from pimeloyl-ACP methyl ester (BioH) (EC 3.1.1.85), encoded by 1053210.3.3352_4.peg.

Genes: 1053210.3.2474.peg, 1053210.3.3355.peg, 1053210.3.858.peg, Bacillus_toyonensis_HuB4_10__.RAST.CDS.3464, Bacillus_toyonensis_HuB4_10__.RAST.CDS.3465, Bacillus_toyonensis_HuB4_10__.RAST.CDS.798, 1053210.3.3350.peg, 1053210.3.3354.peg, 1053210.3.3352_4.peg